Valine, leucine and isoleucine degradation - Synechococcus elongatus UTEX 2973
KEGG pathway syu00280
Organism: Synechococcus elongatus UTEX 2973 (Prokaryotes > Bacteria > Cyanobacteriota > Synechococcus)
Genes are placed on KEGG's reference pathway by orthology. The organism may not use every step.
Class: Metabolism > Amino acid metabolism

Reactions:
L-Leucine <=> 4-Methyl-2-oxopentanoate. L-Leucine + 2-Oxoglutarate <=> 4-Methyl-2-oxopentanoate + L-Glutamate (R01090, EC 2.6.1.42). Catalysed by branched-chain amino acid aminotransferase: M744_11540.
Enzyme N6-(dihydrolipoyl)lysine => Enzyme N6-(lipoyl)lysine. Enzyme N6-(dihydrolipoyl)lysine + NAD+ <=> Enzyme N6-(lipoyl)lysine + NADH + H+ (R07618, EC 1.8.1.4). Catalysed by dihydrolipoyl dehydrogenase: M744_10660.
(S)-3-Hydroxyisobutyrate <=> (S)-Methylmalonate semialdehyde. (S)-3-Hydroxyisobutyrate + NAD+ <=> (S)-Methylmalonate semialdehyde + NADH + H+ (R05066, EC 1.1.1.31). Catalysed by 3-hydroxyisobutyrate dehydrogenase: M744_07165.
(S)-Methylmalonate semialdehyde => Methylmalonate. (S)-Methylmalonate semialdehyde + NAD+ + H2O <=> Methylmalonate + NADH + H+ (R03869, EC 1.2.1.3). Catalysed by aldehyde dehydrogenase (NAD+): M744_00515.
L-Valine <=> 3-Methyl-2-oxobutanoic acid. L-Valine + 2-Oxoglutarate <=> 3-Methyl-2-oxobutanoic acid + L-Glutamate (R01214, EC 2.6.1.42). Catalysed by branched-chain amino acid aminotransferase: M744_11540.
L-Isoleucine <=> (S)-3-Methyl-2-oxopentanoic acid. L-Isoleucine + 2-Oxoglutarate <=> (S)-3-Methyl-2-oxopentanoic acid + L-Glutamate (R02199, EC 2.6.1.42). Catalysed by branched-chain amino acid aminotransferase: M744_11540.
